One subsystem of ecoli_k12-draft (kshitijtandon/fisabio-gapseq-workshop), a genome-scale metabolic model of an organism or community that the file does not name: 21 reactions and 6 genes.

- NAD + Ethanol <=> H+ + NADH + Acetaldehyde in the cytosol. Ethanol:NAD+ oxidoreductase (EC 1.1.1.1), encoded by NP_415757.1.
- NAD + Glycerol <=> H+ + NADH + D-Glyceraldehyde in the cytosol. Glycerol:NAD+ oxidoreductase (EC 1.1.1.1), encoded by NP_415757.1 or NP_417485.4.
- 2-Oxoglutarate + L-Leucine <=> L-Glutamate + 4MOP in the cytosol. L-Leucine:2-oxoglutarate aminotransferase (EC 2.6.1.42), encoded by YP_026247.1.
- 2-Oxoglutarate + L-Valine <=> L-Glutamate + 3-Methyl-2-oxobutanoate in the cytosol. L-Valine:2-oxoglutarate aminotransferase (EC 2.6.1.42), encoded by YP_026247.1.
- 2-Oxoglutarate + L-Isoleucine <=> L-Glutamate + 3MOP in the cytosol. L-Isoleucine:2-oxoglutarate aminotransferase (EC 2.6.1.42), encoded by YP_026247.1.
- H+ + 3MOP => CO2 + 2-Methylbutanal in the cytosol. (3S)-3-Methyl-2-oxopentanoate carboxy-lyase (EC 4.1.1.72), no gene assigned.
- NAD + Retinol <=> H+ + NADH + Retinal in the cytosol. Retinol:NAD+ oxidoreductase (EC 1.1.1.1), encoded by NP_415757.1.
- H+ + NADH + Propanal <=> NAD + Optal in the cytosol. Propane-1,3-diol:NAD+ 1-oxidoreductase (EC 1.1.1.1), encoded by NP_415757.1 or NP_416948.4 or NP_417279.2 or YP_026233.1.
- NAD + 2-phenylethanol <=> H+ + NADH + alpha-Tolualdehyde in the cytosol. Phenylethylalcohol:NAD+ oxidoreductase (EC 1.1.1.1), encoded by NP_415757.1.
- NAD + Tyrosol <=> H+ + NADH + 4-Hydroxyphenylacetaldehyde in the cytosol. 4-Hydroxyphenylethanol:NAD+ oxidoreductase (EC 1.1.1.1), encoded by NP_415757.1.
- NAD + 5beta-Cholestane-3alpha,7alpha,26-triol <=> H+ + NADH + 3alpha,7alpha-Dihydroxy-5beta-cholestan-26-al in the cytosol. rxn03282 (EC 1.1.1.1), encoded by NP_415757.1.
- NAD + 3,4-Dihydroxyphenylethyleneglycol <=> H+ + NADH + 3,4-Dihydroxymandelaldehyde in the cytosol. 3,4-Dihydroxyphenylethyleneglycol:NAD+ oxidoreductase (EC 1.1.1.1), encoded by NP_415757.1.
- NAD + Isoamyl alcohol <=> H+ + NADH + 3-Methylbutanal in the cytosol. 3-Methylbutanol:NAD(P) oxidoreductase (EC 1.1.1.1), encoded by NP_415757.1.
- NAD + 1-Naphthalenemethanol <=> H+ + NADH + 1-Naphthaldehyde in the cytosol. 1-hydroxymethylnaphthalene:NAD+ oxidoreductase (EC 1.1.1.1), encoded by NP_415757.1.
- NAD + (2-Naphthyl)methanol <=> H+ + NADH + 2-Naphthaldehyde in the cytosol. (2-naphthyl)methanol:NAD+ oxidoreductase (EC 1.1.1.1), encoded by NP_415757.1.
- H+ + NADH + Chloral hydrate => H2O + NAD + Trichloroethanol in the cytosol. Trichloroethanol:NAD+ oxidoreductase (EC 1.1.1.1), encoded by NP_415757.1.
- H+ + NADH + Aldophosphamide <=> NAD + Alcophosphamide in the cytosol. alcophosphamide:NAD+ oxidoreductase (EC 1.1.1.1), encoded by NP_415757.1.
- NAD + 2-Phenyl-1,3-propanediol monocarbamate <=> H+ + NADH + 3-Carbamoyl-2-phenylpropionaldehyde in the cytosol. 2-phenyl-1,3-propanediol monocarbamate:NAD+ oxidoreductase (EC 1.1.1.1), encoded by NP_415757.1.
- NAD + 4-Hydroxy-5-phenyltetrahydro-1,3-oxazin-2-one <=> H+ + NADH + 5-Phenyl-1,3-oxazinane-2,4-dione in the cytosol. 4-hydroxy-5-phenyltetrahydro-1,3-oxazin-2-one:NAD+ oxidoreductase (EC 1.1.1.1), encoded by NP_415757.1.
- NAD + trans-3-Chloro-2-propene-1-ol <=> H+ + NADH + 3-Chloroallyl aldehyde in the cytosol. trans-3-Chloro-2-propene-1-ol:NAD+ oxidoreductase (EC 1.1.1.1), encoded by NP_415757.1.
- NAD + cis-3-Chloro-2-propene-1-ol <=> H+ + NADH + cis-3-Chloroallyl aldehyde in the cytosol. cis-3-Chloro-2-propene-1-ol:NAD+ oxidoreductase (EC 1.1.1.1), encoded by NP_415757.1.

Genes: NP_415757.1, NP_417485.4, YP_026247.1, NP_416948.4, NP_417279.2, YP_026233.1

Subsystem: L-valine degradation II